Path2Models BMID000000141381: Fructose and mannose metabolism
Organism: Archaeoglobus veneficus (strain DSM 11195 / SNP6)
14 reactions and 22 genes.
The model assigns no subsystems; reactions are grouped by the KEGG pathway of their KEGG reaction, so a group may be only a fragment of its pathway. Arrows are two-way because the pipeline did not curate directions.

1. D-fructose-1,6-bisphosphate D-glyceraldehyde-3-phosphate-lyase (glycerone-phosphate-forming), EC 4.1.2.13
   D-fructofuranose 1,6-bisphosphate(4-) <=> D-glyceraldehyde 3-phosphate + glycerone phosphate  (intracellular)
   Genes: ARCVE_RS02135 [Arcve_0430] or fbp [Arcve_0905] or ARCVE_RS05825 [Arcve_1168] or MetaCyc_GHD5_436_MONOMER or MetaCyc_GHD5_1197_MONOMER

2. D-glyceraldehyde-3-phosphate aldose-ketose-isomerase, EC 5.3.1.1
   glycerone phosphate <=> D-glyceraldehyde 3-phosphate  (intracellular)
   Genes: tpiA [Arcve_1410] or MetaCyc_GHD5_1445_MONOMER

3. D-Fructose 1-phosphate D-glyceraldehyde-3-phosphate-lyase, EC 4.1.2.13
   D-glyceraldehyde + glycerone phosphate <=> D-fructofuranose 1-phosphate(2-)  (intracellular)
   Genes: ARCVE_RS02135 [Arcve_0430] or fbp [Arcve_0905] or ARCVE_RS05825 [Arcve_1168] or MetaCyc_GHD5_436_MONOMER or MetaCyc_GHD5_1197_MONOMER

4. L-Fuculose-1-phosphate lactaldehyde-lyase, EC 4.1.2.17
   (S)-lactaldehyde + glycerone phosphate <=> L-fuculose 1-phosphate(2-)  (intracellular)
   Genes: ARCVE_RS03760 [Arcve_0764]

5. D-Fructose-1,6-bisphosphate 1-phosphohydrolase, EC 3.1.3.11
   H2O + D-fructofuranose 1,6-bisphosphate(4-) <=> beta-D-fructofuranose 6-phosphate(2-) + phosphate  (intracellular)
   Genes: fbp [Arcve_0905]

6. D-mannose-6-phosphate aldose-ketose-isomerase, EC 5.3.1.8
   beta-D-fructofuranose 6-phosphate(2-) <=> D-mannopyranose 6-phosphate(2-)  (intracellular)
   Genes: ARCVE_RS04915 [Arcve_0992] or ARCVE_RS06625 [Arcve_1329] or ARCVE_RS09725 [Arcve_1955] or MetaCyc_GHD5_1999_MONOMER

7. D-mannose 6-phosphate 1,6-phosphomutase, EC 5.4.2.8
   alpha-D-mannose 1-phosphate(2-) <=> D-mannopyranose 6-phosphate(2-)  (intracellular)
   Genes: glmM [Arcve_1188] or MetaCyc_GHD5_1217_MONOMER

8. ATP:D-fructose-6-phosphate 1-phosphotransferase, EC 2.7.1.11
   H(+) + D-fructofuranose 1,6-bisphosphate(4-) + ADP <=> ATP + beta-D-fructofuranose 6-phosphate(2-)  (intracellular)
   Genes: fbp [Arcve_0905]

9. diphosphate:D-fructose-6-phosphate 1-phosphotransferase, EC 2.7.1.90
   H(+) + D-fructofuranose 1,6-bisphosphate(4-) + phosphate <=> diphosphate(3-) + beta-D-fructofuranose 6-phosphate(2-)  (intracellular)
   Genes: fbp [Arcve_0905]

10. GTP:alpha-D-mannose-1-phosphate guanylyltransferase, EC 2.7.7.13
   H(+) + GTP + alpha-D-mannose 1-phosphate(2-) <=> diphosphate(3-) + GDP-alpha-D-mannose  (intracellular)
   Genes: ARCVE_RS04915 [Arcve_0992] or ARCVE_RS06625 [Arcve_1329] or MetaCyc_GHD5_1013_MONOMER or MetaCyc_GHD5_1362_MONOMER or MetaCyc_GHD5_1471_MONOMER

11. GDP-mannose:3-phosphoglycerate 3-a-D-mannosyltransferase, EC 2.4.1.217
   H(+) + 2-(alpha-D-mannosyl)-3-phosphonatoglycerate(3-) + GDP(2-) <=> H(+) + 3-phospho-D-glycerate + GDP-alpha-D-mannose  (intracellular)
   Genes: mpgS [Arcve_0995] or mpgS [Arcve_1326] or MetaCyc_GHD5_1016_MONOMER or MetaCyc_GHD5_1359_MONOMER

12. GDP:D-mannose-1-phosphate guanylyltransferase, EC 2.7.7.22
   H(+) + GDP-alpha-D-mannose + phosphate <=> H(+) + GDP(2-) + alpha-D-mannose 1-phosphate(2-)  (intracellular)
   Genes: ARCVE_RS04915 [Arcve_0992] or ARCVE_RS06625 [Arcve_1329]

13. alpha-D-mannosyl-3-phosphoglycerate phosphohydrolase, EC 3.1.3.70
   2-(alpha-D-mannosyl)-D-glycerate + phosphate <=> 2-(alpha-D-mannosyl)-3-phosphonatoglycerate(3-) + H2O  (intracellular)
   Genes: ARCVE_RS04925 [Arcve_0994] or MetaCyc_GHD5_1015_MONOMER

14. R02438
   L-rhamnofuranose <=> L-rhamnopyranose  (intracellular)